Ether lipid metabolism in Francisella tularensis
Subsystem of 263.91 (emmamglass/PATHGENN), a genome-scale metabolic model of Francisella tularensis. It holds 3 reactions and 4 genes.
The model file names no subsystems; reactions are grouped by the subsystem or pathway that their identifiers have in BiGG, VMH, KEGG or MetaCyc, so a group may be only a fragment of its pathway.
Gene identifiers with a prefix, such as ftl:FTL_1728, appear to be sequence matches in KEGG and can belong to other species.

reaction | equation | compartment | EC | gene rule | PMID
rxn06610_c: 1-Alkyl-2-acyl-sn-glycero-3-phosphate phosphohydrolase | 2-Acyl-1-alkyl-sn-glycero-3-phosphate + H2O <-> 1-Alkyl-2-acylglycerol + Phosphate | cytosol | 3.1.3.4 | ftl:FTL_1728 | -
rxn31520_c: Plasmenylethanolamine ethanolamine phosphohydrolase | Plasmenylethanolamine + H2O <-> 1-Alkenyl-2-acylglycerol + H+ + Phosphoethanolamine | cytosol | 3.1.4.3 | fto:X557_00850 | -
rxn33140_c: R07385 | H2O + Plasmenylethanolamine <-> 2-Acyl-1-(1-alkenyl)-sn-glycero-3-phosphate + H+ + Aminoethanol | cytosol | 3.1.4.4 | mmai:sS8_2624 or xtn:FD63_09840 | -

Genes: ftl:FTL_1728, fto:X557_00850, mmai:sS8_2624, xtn:FD63_09840